One subsystem of GCF_002902945.1 (allons42/eBiota), a genome-scale metabolic model of an organism or community that the file does not name: 151 reactions and 167 genes.
The model file names no subsystems; reactions are grouped by the subsystem or pathway that their identifiers have in BiGG, VMH, KEGG or MetaCyc, so a group may be only a fragment of its pathway.

reaction | equation | compartment | EC | gene rule | PMID
2-dehydro-D-gluconate reductase (NADH) | H+ + NADH + 2-Dehydro-D-gluconate → D-Gluconate + NAD+ | cytosol | - | WP_060601146.1 | -
5-dehydro-D-gluconate reductase | 5-Dehydro-D-gluconate + H+ + NADPH ⇌ D-Gluconate + NADP+ | cytosol | 1.1.1.69 | WP_054932394.1 or WP_060599668.1 or WP_060609435.1 | -
Gluconokinase | ATP + D-Gluconate → 6-Phospho-D-gluconate + ADP + H+ | cytosol | 2.7.1.12 | WP_054928972.1 | -
2-dehydro-D-gluconate reductase (NADPH) | H+ + NADPH + 2-Dehydro-D-gluconate → D-Gluconate + NADP+ | cytosol | 1.1.1.215 | WP_060601146.1 | -
2hh24dd hydratase | H2O + 2-Hydroxyhepta-2-4-dienedioate → 2,4-Dihydroxyhept-2-enedioate | cytosol | - | WP_060610283.1 | -
2,4-dihydroxyhept-2-ene-1,7-dioic acid aldolase | 2,4-Dihydroxyhept-2-enedioate → Pyruvate + Succinic semialdehyde | cytosol | 4.1.2.52 | WP_054934751.1 | -
2-dehydro-3-deoxy-6-phosphogalactonate aldolase | 2-Dehydro-3-deoxy-D-galactonate 6-phosphate ⇌ Glyceraldehyde 3-phosphate + Pyruvate | cytosol | 4.1.2.55 | WP_060599666.1 | -
Tagatose-bisphosphate aldolase | D-Tagatose 1,6-biphosphate ⇌ Dihydroxyacetone phosphate + Glyceraldehyde 3-phosphate | cytosol | 4.1.2.40 | - | -
Glycerol-3-phosphate dehydrogenase (NADP) | Glycerol 3-phosphate + NADP+ ⇌ Dihydroxyacetone phosphate + H+ + NADPH | cytosol | 1.1.1.94 | WP_054929613.1 | -
Rhamnulose-1-phosphate aldolase | L-Rhamnulose 1-phosphate ⇌ Dihydroxyacetone phosphate + L-Lactaldehyde | cytosol | 4.1.2.19 | - | -
Lactaldehyde dehydrogenase | H2O + L-Lactaldehyde + NAD+ → 2 H+ + L-Lactate + NADH | cytosol | 1.2.1.22 | WP_007581381.1 or WP_054932552.1 or WP_060599462.1 or WP_060603565.1 or WP_060605211.1 | -
Methylisocitrate lyase | Methylisocitrate ⇌ Pyruvate + Succinate | cytosol | 4.1.3.30 | WP_054932012.1 or WP_060604973.1 | -
3-oxoacid CoA-transferase (Succinyl-CoA: 3-methylbutanoate) | Succinyl-CoA + 3-Methylbutanoic acid ⇌ Succinate + Isovaleryl-CoA | cytosol | - | - | -
4-methyl-2-oxopentaoate dehydrogenase (ferredoxin) | 4-Methyl-2-oxopentanoate + CoA + Ferredoxin (oxidized form 4:2) ⇌ CO2 + H+ + Isovaleryl-CoA + Ferredoxin (reduced form 4:2) | cytosol | - | - | -
Propanoyl-CoA: succinate CoA-transferase | Propanoyl-CoA + Succinate → Propionate (n-C3:0) + Succinyl-CoA | cytosol | 2.8.3.1 | WP_060603372.1 or WP_060610957.1 | -
Acetate-CoA ligase (ADP-forming) | ATP + CoA + Propionate (n-C3:0) → ADP + Phosphate + Propanoyl-CoA | cytosol | 6.2.1.13 | WP_054930123.1 or WP_060601576.1 or WP_082670446.1 | -
2-methylcitrate synthase | H2O + Oxaloacetate + Propanoyl-CoA → 2-Methylcitrate + CoA + H+ | cytosol | 2.3.3.5 | WP_054931078.1 or WP_060604969.1 | -
2-methylcitrate dehydratase | 2-Methylcitrate → Cis-2-Methylaconitate + H2O | cytosol | 4.2.1.79 | WP_054933441.1 | -
2-methylisocitrate dehydratase | Cis-2-Methylaconitate + H2O ⇌ Methylisocitrate | cytosol | 4.2.1.99 | WP_054933440.1 or WP_060609717.1 or WP_060610013.1 | -
Phosphate acetyltransferase | Phosphate + Propanoyl-CoA → CoA + Propanoyl phosphate | cytosol | 2.3.1.8 | - | -
Propionate kinase | ADP + Propanoyl phosphate ⇌ ATP + Propionate (n-C3:0) | cytosol | 2.7.2.15 | WP_054932650.1 or WP_054934163.1 | -
Methylmalonyl-CoA mutase | Succinyl-CoA → (S)-Methylmalonyl-CoA | cytosol | - | WP_060608369.1 | -
Methylmalonyl-CoA epimerase | (R)-Methylmalonyl-CoA ⇌ (S)-Methylmalonyl-CoA | cytosol | 5.1.99.1 | WP_060602147.1 | -
Methylmalonyl-CoA mutase | Succinyl-CoA → (R)-Methylmalonyl-CoA | cytosol | 5.4.99.2 | WP_060599351.1 or WP_060608369.1 or WP_060610523.1 | -
3-(3-hydroxy-phenyl)propionate hydroxylase | 3-(3-hydroxy-phenyl)propionate + H+ + NADH + O2 → 3-(2,3-Dihydroxyphenyl)propanoate + H2O + NAD+ | cytosol | 1.14.13.127 | WP_060604649.1 | -
2,3-dihydroxypheylpropionate 1,2-dioxygenase | 3-(2,3-Dihydroxyphenyl)propanoate + O2 → H+ + 2-Hydroxy-6-oxonona-2,4-diene-1,9-dioate | cytosol | 1.13.11.16 | - | -
2-hydroxy-6-ketonona-2,4-dienedioic acid hydrolase | H2O + 2-Hydroxy-6-oxonona-2,4-diene-1,9-dioate → H+ + 2-Oxopent-4-enoate + Succinate | cytosol | 3.7.1.14 | WP_054933313.1 or WP_060611167.1 | -
2-oxopent-4-enoate hydratase | H2O + 2-Oxopent-4-enoate → 4-Hydroxy-2-oxopentanoate | cytosol | 4.2.1.80 | WP_060606099.1 or WP_060610283.1 | -
4-hydroxy-2-oxopentanoate aldolase | 4-Hydroxy-2-oxopentanoate → Acetaldehyde + Pyruvate | cytosol | 4.1.3.39 | WP_060606108.1 | -
Aldehyde dehydrogenase (acetaldehyde, NAD) | Acetaldehyde + H2O + NAD+ → Acetate + 2 H+ + NADH | cytosol | 1.2.1.5 | WP_054932552.1 or WP_054933556.1 or WP_060599462.1 or WP_060603437.1 or WP_060603565.1 or WP_060604095.1 or WP_060605330.1 or WP_060607941.1 or WP_060609013.1 | -
Aldehyde dehydrogenase (acetaldehyde, NADP) | Acetaldehyde + H2O + NADP+ → Acetate + 2 H+ + NADPH | cytosol | 1.2.1.5 | WP_060599462.1 | -
Arabinose-5-phosphate isomerase | D-Ribulose 5-phosphate ⇌ D-Arabinose 5-phosphate | cytosol | 5.3.1.13 | WP_054929661.1 or WP_060603896.1 | -
Arbutin 6-phosphate glucohydrolase | Arbutin 6-phosphate + H2O → D-Glucose 6-phosphate + Hydroquinone | cytosol | 3.2.1.86 | - | -
Fructoselysine phosphate deglycase | Fructoselysine Phosphate + H2O ⇌ D-Glucose 6-phosphate + L-Lysine | cytosol | - | - | -
Phosphoglucomutase | D-Glucose 1-phosphate ⇌ D-Glucose 6-phosphate | cytosol | 5.4.2.5 | WP_060602217.1 or WP_060606448.1 | -
Alpha,alpha-trehalose-phosphate synthase (UDP-forming) | D-Glucose 6-phosphate + UDPglucose → H+ + Alpha,alpha'-Trehalose 6-phosphate + UDP | cytosol | 2.4.1.15 | WP_036003556.1 | -
Trehalose-phosphatase | H2O + Alpha,alpha'-Trehalose 6-phosphate → Phosphate + Trehalose | cytosol | 3.1.3.12 | WP_036003556.1 or WP_054934163.1 | -
Maltose trehalose isomerase | Trehalose ⇌ Maltose | cytosol | 5.4.99.16 | WP_060605013.1 | -
Amylomaltase (maltotriose) | Maltose + Maltotriose → D-Glucose + Maltotetraose | cytosol | 2.4.1.25 | WP_060605007.1 | -
Xylose isomerase | D-Glucose ⇌ D-Fructose | cytosol | 5.3.1.5 | WP_060602491.1 | -
Hexokinase (D-fructose:ATP) | ATP + D-Fructose → ADP + D-Fructose 6-phosphate + H+ | cytosol | 2.7.1.4 | WP_054929537.1 or WP_060600758.1 | -
Mannitol-1-phosphate 5-dehydrogenase | D-Mannitol 1-phosphate + NAD+ ⇌ D-Fructose 6-phosphate + H+ + NADH | cytosol | 1.1.1.17 | - | -
Mannose-6-phosphate isomerase | D-Mannose 6-phosphate ⇌ D-Fructose 6-phosphate | cytosol | 5.3.1.8 | WP_054930490.1 | -
Sorbitol-6-phosphate dehydrogenase | NAD+ + D-Sorbitol 6-phosphate ⇌ D-Fructose 6-phosphate + H+ + NADH | cytosol | 1.1.1.140 | WP_060604594.1 | -
Amylomaltase (maltotetraose) | Maltose + Maltotetraose → D-Glucose + Maltopentaose | cytosol | 2.4.1.25 | WP_060605007.1 | -
Amylomaltase (maltopentaose) | Maltose + Maltopentaose → D-Glucose + Maltohexaose | cytosol | 2.4.1.25 | WP_060605007.1 | -
Amylomaltase (maltohexaose) | Maltose + Maltohexaose → D-Glucose + Maltoheptaose | cytosol | 2.4.1.25 | WP_060605007.1 | -
Maltodextrin glucosidase (maltoheptaose) | H2O + Maltoheptaose → D-Glucose + Maltohexaose | cytosol | 3.2.1.20 | WP_060606554.1 | -
Maltodextrin glucosidase (maltohexaose) | H2O + Maltohexaose → D-Glucose + Maltopentaose | cytosol | 3.2.1.20 | WP_060606554.1 | -
Maltodextrin glucosidase (maltopentaose) | H2O + Maltopentaose → D-Glucose + Maltotetraose | cytosol | 3.2.1.74 | WP_060606554.1 | -
Maltodextrin glucosidase (maltotetraose) | H2O + Maltotetraose → D-Glucose + Maltotriose | cytosol | - | WP_060606554.1 | -
Maltodextrin glucosidase (maltotriose) | H2O + Maltotriose → D-Glucose + Maltose | cytosol | 3.2.1.20 | WP_060606554.1 | -
Maltooligosyltrehalose synthase (maltotetraose) | Maltotetraose → Maltosyltrehalose | cytosol | - | WP_060605005.1 | -
Maltooligosyltrehalose trehalohydrolase (maltosyltrehalose) | H2O + Maltosyltrehalose → Maltose + Trehalose | cytosol | - | WP_060607074.1 | -
Alpha,alpha-trehalase | H2O + Trehalose → 2 D-Glucose | cytosol | 3.2.1.28 | WP_060609691.1 | -
Maltooligosyltrehalose synthase (maltopentaose) | Maltopentaose → Maltotriosyltrehalose | cytosol | - | WP_060605005.1 | -
Maltooligosyltrehalose trehalohydrolase (maltotriosyltrehalose) | H2O + Maltotriosyltrehalose → Maltotriose + Trehalose | cytosol | - | WP_060607074.1 | -
Maltooligosyltrehalose synthase (maltohexaose) | Maltohexaose → Maltotetraosyltrehalose | cytosol | - | WP_060605005.1 | -
Maltooligosyltrehalose trehalohydrolase (maltotetraosyltrehalose) | H2O + Maltotetraosyltrehalose → Maltotetraose + Trehalose | cytosol | - | WP_060607074.1 | -
Maltooligosyltrehalose synthase (maltoheptaose) | Maltoheptaose → Maltopentaosyltrehalose | cytosol | - | WP_060605005.1 | -
Maltooligosyltrehalose trehalohydrolase (maltopentaosyltrehalose) | H2O + Maltopentaosyltrehalose → Maltopentaose + Trehalose | cytosol | - | WP_060607074.1 | -
N-acetylmuramate 6-phosphate hydrolase | N-acetylmuramate 6-phosphate + H2O → N-Acetyl-D-glucosamine 6-phosphate + D-Lactate | cytosol | 4.2.1.126 | - | -
N-acetylglucosamine-6-phosphate deacetylase | N-Acetyl-D-glucosamine 6-phosphate + H2O → Acetate + D-Glucosamine 6-phosphate | cytosol | 3.5.1.25 | WP_054929630.1 | -
N-acetylmannosamine 6-phosphate epimerase | N-Acetyl-D-mannosamine 6-phosphate ⇌ N-Acetyl-D-glucosamine 6-phosphate | cytosol | 5.1.3.9 | - | -
N-Acetylneuraminate lyase | N-Acetylneuraminate → N-Acetyl-D-mannosamine + Pyruvate | cytosol | 4.1.3.3 | - | -
N-acetyl-D-mannosamine kinase | N-Acetyl-D-mannosamine + ATP → N-Acetyl-D-mannosamine 6-phosphate + ADP + H+ | cytosol | 2.7.1.60 | WP_007579699.1 | -
Alcohol dehydrogenase (methanol) | Methanol + NAD+ ⇌ Formaldehyde + H+ + NADH | cytosol | 1.1.1.244 | WP_054934240.1 or WP_060604235.1 | -
Alcohol dehydrogenase (glycerol) | D-Glyceraldehyde + H+ + NADH ⇌ Glycerol + NAD+ | cytosol | 1.1.1.72 | WP_007581381.1 or WP_054934240.1 or WP_060607248.1 | -
Glycerol kinase | ATP + Glycerol → ADP + Glycerol 3-phosphate + H+ | cytosol | 2.7.1.30 | WP_054929742.1 | -
Alcohol dehydrogenase (butanol) | NAD+ + Butanol ⇌ Butanal + H+ + NADH | cytosol | 1.1.1, 1.1.1.- | WP_054934240.1 | -
Aldehyde dehydrogenase (butanal, NAD) | Butanal + H2O + NAD+ → Butyrate (n-C4:0) + 2 H+ + NADH | cytosol | - | WP_054932552.1 | -
Acetyl-CoA:butyrate-CoA transferase | Acetyl-CoA + Butyrate (n-C4:0) → Acetate + Butanoyl-CoA | cytosol | 2.8.3.8 | WP_036002191.1 or WP_060608852.1 | -
Fatty acid oxidation (Butanoyl-CoA ) | Butanoyl-CoA + FAD + H2O + NAD+ → Acetoacetyl-CoA + FADH2 + H+ + NADH | cytosol | - | WP_060600440.1 | -
Aldehyde dehydrogenase (phenylacetaldehyde, NAD) | H2O + NAD+ + Phenylacetaldehyde ⇌ 2 H+ + NADH + Phenylacetic acid | cytosol | 1.2.1.5 | WP_060607941.1 or WP_060609013.1 or WP_060610009.1 | -
Phenylacetate-CoA ligase | ATP + CoA + Phenylacetic acid → AMP + Phenylacetyl-CoA + Diphosphate | cytosol | 6.2.1.30 | WP_060599644.1 | -
Ring 1,2-phenylacetyl-CoA epoxidase (NADPH) | H+ + NADPH + O2 + Phenylacetyl-CoA → H2O + NADP+ + Ring 1,2-epoxyphenylacetyl-CoA | cytosol | - | (WP_007733491.1 and WP_054929174.1 and WP_054929177.1 and WP_060599587.1) or (WP_007733491.1 and WP_054929177.1 and WP_060599586.1 and WP_060599587.1) or (WP_007733491.1 and WP_054929174.1 and WP_054929177.1 and WP_060599586.1 and WP_060599587.1) | -
Ring 1,2-epoxyphenylacetyl-CoA isomerase (oxepin-CoA forming) | Ring 1,2-epoxyphenylacetyl-CoA ⇌ 2-oxepin-2(3H)-ylideneacetyl-CoA | cytosol | - | WP_060602458.1 | -
Oxepin-CoA hydrolase/ 3-oxo-5,6-dehydrosuberyl-CoA semialdehyde dehydrogenase (NADP+) | 2-oxepin-2(3H)-ylideneacetyl-CoA + 2 H2O + NADP+ → 3-oxo-5,6-dehydrosuberyl-CoA + 2 H+ + NADPH | cytosol | - | WP_054931621.1 or WP_054935095.1 | -
3-oxo-5,6-dehydrosuberyl-CoA thiolase | 3-oxo-5,6-dehydrosuberyl-CoA + CoA → 2,3-dehydroadipyl-CoA + Acetyl-CoA | cytosol | 2.3.1.223 | WP_060602458.1 and WP_060605477.1 | -
2,3-dehydroadipyl-CoA hydratase | 2,3-dehydroadipyl-CoA + H2O ⇌ (3S)-3-Hydroxyadipyl-CoA | cytosol | 4.2.1.17 | WP_060603490.1 or WP_176056914.1 | -
3-hydroxyadipyl-CoA dehydrogenase (NAD+) | (3S)-3-Hydroxyadipyl-CoA + NAD+ ⇌ H+ + NADH + 3-Oxoadipyl-CoA | cytosol | 1.1.1.35 | WP_176056939.1 | -
Acetyl-CoA:acetoacetyl-CoA transferase | Acetoacetate + Acetyl-CoA → Acetoacetyl-CoA + Acetate | cytosol | 2.8.3.8 | WP_060608852.1 | -
Acetyl-CoA:hexanoate-CoA transferase | Acetyl-CoA + Hexanoate (n-C6:0) → Acetate + Hexanoyl-CoA (n-C6:0CoA) | cytosol | 2.8.3.8 | WP_036002191.1 or WP_060608852.1 | -
Aldehyde dehydrogenase (propanal, NADP) | H2O + NADP+ + Propanal → 2 H+ + NADPH + Propionate (n-C3:0) | cytosol | - | WP_060599462.1 | -
Allantoate amidohydrolase | Allantoate + 2 H+ + 2 H2O → CO2 + 2 Ammonium + (-)-Ureidoglycolate | cytosol | 3.5.3.9 | WP_060608772.1 | -
Altronate hydrolase | D-Altronate → 2-Dehydro-3-deoxy-D-gluconate + H2O | cytosol | 4.2.1.7 | WP_103323749.1 or WP_176056940.1 | -
2-dehydro-3-deoxygluconokinase | 2-Dehydro-3-deoxy-D-gluconate + ATP → 2-Dehydro-3-deoxy-D-gluconate 6-phosphate + ADP + H+ | cytosol | 2.7.1.45 | WP_060601149.1 | -
L-fucose isomerase | D Arabinose ⇌ D-Ribulose | cytosol | 5.3.1.3 | WP_060601343.1 | -
L-arabinose isomerase | L-Arabinose ⇌ L-Ribulose | cytosol | 5.3.1.4 | - | -
L-ribulokinase (L-ribulose) | ATP + L-Ribulose → ADP + H+ + L-Ribulose 5-phosphate | cytosol | 2.7.1.16 | WP_060602198.1 | -
L-ribulose-phosphate 4-epimerase | L-Ribulose 5-phosphate ⇌ D-Xylulose 5-phosphate | cytosol | 5.1.3.4 | WP_060605155.1 or WP_060607548.1 | -
Arginine deiminase | L-Arginine + H2O → L-Citrulline + Ammonium | cytosol | 3.5.3.6 | WP_208459772.1 | -
L-ascorbate 6-phosphate lactonase | L-ascorbate-6-phosphate + H2O → 3-keto-L-gulonate-6-phosphate + H+ | cytosol | 3.1.1.- | - | -
3-keto-L-gulonate 6-phosphate decarboxylase | 3-keto-L-gulonate-6-phosphate + H+ → CO2 + L-Xylulose 5-phosphate | cytosol | 4.1.1.85 | - | -
L-xylulose 5-phosphate 3-epimerase | L-Xylulose 5-phosphate → L-Ribulose 5-phosphate | cytosol | 5.1.3.22 | WP_060605388.1 | -
6-phospho-beta-glucosidase | H2O + 6pgg c → D-Glucose 6-phosphate + D-Glucose | cytosol | - | - | -
3,5-cyclic-nucleotide phosphodiesterase | H2O + Cyclic diguanosine monophosphate → H+ + 5-Phosphoguanylyl(3->5)guanosine | cytosol | - | WP_036005530.1 or WP_054929710.1 or WP_054931441.1 or WP_060600354.1 or WP_060607346.1 or WP_060609537.1 or WP_060610504.1 or WP_060611286.1 or WP_098021707.1 | -
Cytidine hydrolase | Cytidine + H2O → Cytosine + D-Ribose | cytosol | 3.2.2.8 | WP_054932040.1 | -
Ribokinase | ATP + D-Ribose → ADP + H+ + Alpha-D-Ribose 5-phosphate | cytosol | 2.7.1.15 | WP_054933785.1 or WP_060601123.1 or WP_103323716.1 | -
2,3-diaminopropionate amonnia lyase | 2,3-diaminopropionate + H2O → 2 Ammonium + Pyruvate | cytosol | 4.3.1.15 | WP_060610938.1 | -
Diacetylchitobiose-6-phosphate hydrolase | Diacetylchitobiose-6-phosphate + H2O → N-Acetyl-D-glucosamine + N-Acetyl-D-glucosamine 6-phosphate | cytosol | - | - | -
Dihydroxyacetone phosphotransferase | Dihydroxyacetone + Phosphoenolpyruvate → Dihydroxyacetone phosphate + Pyruvate | cytosol | 2.7.1.121 | WP_035986843.1 and WP_035996361.1 and WP_054929635.1 and WP_060603228.1 | -
Deoxyribokinase | ATP + Deoxyribose → 2-Deoxy-D-ribose 5-phosphate + ADP + H+ | cytosol | 2.7.1.15 | WP_054933785.1 or WP_103323716.1 | -
Deoxyribose-phosphate aldolase | 2-Deoxy-D-ribose 5-phosphate → Acetaldehyde + Glyceraldehyde 3-phosphate | cytosol | 4.1.2.4 | WP_054933783.1 | -
D(-)-tartrate dehydratase | D-tartrate → H2O + Oxaloacetate | cytosol | 4.2.1.81 | WP_060599382.1 | -
Beta-fructofuranosidase | H2O + Sucrose 6-phosphate → D-Fructose + D-Glucose 6-phosphate | cytosol | 3.2.1.26 | - | -
Fructoselysine Kinase | ATP + Fructoselysine → ADP + Fructoselysine Phosphate + H+ | cytosol | - | - | -
Glycerol-2-phosphate phosphatase | Glycerol 2-phosphate + H2O → Glycerol + Phosphate | cytosol | 3.1.3.19 | WP_054934426.1 | -
Galactarate dehydratase | D-Galactarate → 5-Dehydro-4-deoxy-D-glucarate + H2O | cytosol | 4.2.1.42 | WP_103323749.1 | -
5-dehydro-4-deoxyglucarate aldolase | 5-Dehydro-4-deoxy-D-glucarate → 2-Hydroxy-3-oxopropanoate + Pyruvate | cytosol | 4.1.2.20 | WP_060607577.1 | -
Hydroxypyruvate isomerase | Hydroxypyruvate ⇌ 2-Hydroxy-3-oxopropanoate | cytosol | 5.3.1.22 | WP_054930367.1 | -
Tartronate semialdehyde reductase | 2-Hydroxy-3-oxopropanoate + H+ + NADH ⇌ (R)-Glycerate + NAD+ | cytosol | 1.1.1.60 | WP_054930366.1 or WP_054931411.1 or WP_060604159.1 or WP_098021536.1 or WP_148654669.1 | -
L-galactonate oxidoreductase | L-Galactonate + NAD+ → H+ + NADH + D-Tagaturonate | cytosol | 1.1.1. | WP_054933617.1 | -
Tagaturonate reductase | D-Altronate + NAD+ ⇌ H+ + NADH + D-Tagaturonate | cytosol | 1.1.1.58 | WP_060605277.1 | -
Galactonate dehydratase | D-Galactonate → 2-Dehydro-3-deoxy-D-galactonate + H2O | cytosol | 4.2.1.6 | WP_060599666.1 or WP_060602284.1 | -
2-dehydro-3-deoxygalactonokinase | 2-Dehydro-3-deoxy-D-galactonate + ATP → 2-Dehydro-3-deoxy-D-galactonate 6-phosphate + ADP + H+ | cytosol | 2.7.1.58 | WP_060599665.1 | -
Aldose-1-epimerase | Beta D-Galactose → D-Galactose | periplasm | 5.1.3.3 | WP_060599795.1 or WP_060601834.1 | -
A-galactosidase (melibiose) | H2O + Melibiose → D-Galactose + D-Glucose | cytosol | 3.2.1.22 | WP_060606554.1 | -
Galactokinase | ATP + D-Galactose ⇌ ADP + Alpha-D-Galactose 1-phosphate + H+ | cytosol | 2.7.1.6 | - | -
UDPglucose--hexose-1-phosphate uridylyltransferase | Alpha-D-Galactose 1-phosphate + UDPglucose ⇌ D-Glucose 1-phosphate + UDPgalactose | cytosol | 2.7.7.12 | - | -
UDPglucose 4-epimerase | UDPglucose ⇌ UDPgalactose | cytosol | 5.1.3.2 | WP_054928740.1 or WP_060599815.1 or WP_060599831.1 or WP_060599853.1 or WP_060603913.1 or WP_060608573.1 | -
Glucarate dehydratase | D-Glucarate → 5-Dehydro-4-deoxy-D-glucarate + H2O | cytosol | 4.2.1.40 | WP_060607572.1 | -
Galactitol-1-phosphate dehydrogenase | Galactitol 1-phosphate + NAD+ ⇌ H+ + NADH + D-Tagatose 6-phosphate | cytosol | 1.1.1.251, 1.1.1. | WP_060607958.1 | -
Phosphofructokinase | ATP + D-Tagatose 6-phosphate → ADP + H+ + D-Tagatose 1,6-biphosphate | cytosol | 2.7.1.56 | WP_060608067.1 | -
Hexokinase (D-mannose:ATP) | ATP + D-Mannose → ADP + H+ + D-Mannose 6-phosphate | cytosol | 2.7.1.7 | - | -
Phosphomannomutase | D-Mannose 1-phosphate ⇌ D-Mannose 6-phosphate | cytosol | 5.4.2.8 | WP_060599893.1 | -
Hydroxypyruvate reductase (NADH) | H+ + Hydroxypyruvate + NADH → (R)-Glycerate + NAD+ | cytosol | 1.1.1.81 | WP_035987228.1 or WP_054931815.1 or WP_054933446.1 or WP_060599343.1 or WP_060601146.1 or WP_060609344.1 or WP_060611329.1 | -
Hydroxypyruvate reductase (NADPH) | H+ + Hydroxypyruvate + NADPH → (R)-Glycerate + NADP+ | cytosol | 1.1.1.81 | WP_054931815.1 or WP_060599343.1 or WP_060601146.1 | -
Ketoinositol reductase | Myo-Inositol + NADP+ ⇌ H+ + NADPH + 2-Inosose | cytosol | - | WP_054934262.1 or WP_060609754.1 | -
B-galactosidase | H2O + Lactose → D-Galactose + D-Glucose | cytosol | 3.2.1.23 | WP_060602489.1 | -
Malate decarboxylating oxidoreductase (decarboxylating) | D-Malate + NAD+ → CO2 + NADH + Pyruvate | cytosol | 1.1.1.83 | WP_060607331.1 or WP_060608689.1 | -
Mannonate oxidoreductase | D-Mannonate + NAD+ ⇌ D-Fructuronate + H+ + NADH | cytosol | 1.1.1.57 | WP_060607901.1 | -
D-mannonate hydrolyase | D-Mannonate → 2-Dehydro-3-deoxy-D-gluconate + H2O | cytosol | 4.2.1.8 | WP_082670488.1 | -
Phosphoglycolate phosphatase | 2-Phosphoglycolate + H2O → Glycolate + Phosphate | cytosol | 3.1.3.18 | WP_054932361.1 or WP_060599643.1 | -
Glycolate oxidase | Glycolate + Ubiquinone-8 → Glyoxylate + Ubiquinol-8 | cytosol | - | WP_054930912.1 or WP_060603005.1 or (WP_054930912.1 and WP_054930913.1) or (WP_054930912.1 and WP_054930913.1 and WP_060608708.1) | -
Glycolate oxidase | Glycolate + Menaquinone 8 → Glyoxylate + Menaquinol 8 | cytosol | - | WP_054930912.1 or WP_060603005.1 or (WP_054930912.1 and WP_054930913.1) or (WP_054934372.1 and WP_103323675.1) or (WP_054930912.1 and WP_054930913.1 and WP_060608708.1) | -
Glycolate oxidase | 2-Demethylmenaquinone 8 + Glycolate → 2-Demethylmenaquinol 8 + Glyoxylate | cytosol | - | WP_054930912.1 or WP_060603005.1 or (WP_054930912.1 and WP_054930913.1) or (WP_054930912.1 and WP_054930913.1 and WP_060608708.1) | -
L-rhamnose isomerase | L-Rhamnose ⇌ L-Rhamnulose | cytosol | 5.3.1.14 | - | -
Rhamnulokinase | ATP + L-Rhamnulose → ADP + H+ + L-Rhamnulose 1-phosphate | cytosol | 2.7.1.5 | - | -
Sucrose hydrolyzing enzyme | H2O + Sucrose → D-Fructose + D-Glucose | cytosol | 3.2.1.48 | - | -
Taurine dioxygenase | 2-Oxoglutarate + O2 + Taurine → Aminoacetaldehyde + CO2 + H+ + Sulfite + Succinate | cytosol | 1.14.11.17 | WP_060602119.1 | -
Alpha,alpha-trehalase (periplasm) | H2O + Trehalose → 2 D-Glucose | periplasm | 3.2.1.28 | WP_060609691.1 | -
Uridine hydrolase | H2O + Uridine → D-Ribose + Uracil | cytosol | 3.2.2.3 | WP_054932040.1 | -
Xylose isomerase | D-Xylose ⇌ D-Xylulose | cytosol | 5.3.1.5 | WP_060602491.1 | -
Xylulokinase | ATP + D-Xylulose → ADP + H+ + D-Xylulose 5-phosphate | cytosol | 2.7.1.17 | WP_060601050.1 or WP_060602210.1 or WP_060602225.1 | -
Formyl-CoA Transferase | Formyl-CoA + Oxalate ⇌ Formate + Oxalyl-CoA | cytosol | 2.8.3.16 | WP_054932601.1 | -
Oxalyl-CoA decarboxylase | H+ + Oxalyl-CoA → CO2 + Formyl-CoA | cytosol | 4.1.1.8 | WP_060603605.1 | -
Gamma-glutamyl-gamma aminobutyric acid dehydrogenase | Gamma-glutamyl-gamma-butyraldehyde + H2O + NADP+ ⇌ Gamma-glutamyl-gamma aminobutyric acid + 2 H+ + NADPH | cytosol | 1.2.1.- | WP_060603565.1 or WP_060607941.1 | -
Gamma-glutamyl-gamma-aminobutyric acid hydrolase | Gamma-glutamyl-gamma aminobutyric acid + H2O → 4-Aminobutanoate + L-Glutamate | cytosol | 3.5.1.94 | WP_054933830.1 | -
Gamma glutamyl putrescine synthase | ATP + L-Glutamate + Putrescine → ADP + Gamma-glutamyl-putrescine + H+ + Phosphate | cytosol | 6.3.1.11 | WP_054933864.1 | -
Gamma glutamyl putrescine oxidase | Gamma-glutamyl-putrescine + H2O + O2 → Gamma-glutamyl-gamma-butyraldehyde + Hydrogen peroxide + Ammonium | cytosol | - | WP_060605623.1 | -

Subsystem: Alternate Carbon Metabolism